A KEGG organism pathway
Organism: Campylobacter fetus subsp. venerealis 97/608 (Prokaryotes > Bacteria > Campylobacterota > Campylobacter)
The steps and any description are KEGG's general ones. This genome's genes are matched to them by orthology.

[Reactions]
- L-Aspartate => 4-Phospho-L-aspartate. ATP + L-Aspartate <=> ADP + 4-Phospho-L-aspartate (R00480, EC 2.7.2.4). Catalysed by aspartate kinase: lysC (CFV97608_1168).
- Sulfate => Adenylyl sulfate. ATP + Sulfate <=> Diphosphate + Adenylyl sulfate (R00529, EC 2.7.7.4). Catalysed by sulfate adenylyltransferase: sat (CFV97608_0408).
- Pyruvate + L-Aspartate 4-semialdehyde => (2S,4S)-4-Hydroxy-2,3,4,5-tetrahydrodipicolinate. L-Aspartate 4-semialdehyde + Pyruvate <=> (2S,4S)-4-Hydroxy-2,3,4,5-tetrahydrodipicolinate + H2O (R10147, EC 4.3.3.7). Catalysed by 4-hydroxy-tetrahydrodipicolinate synthase: dapA (CFV97608_0848).
- (2S,4S)-4-Hydroxy-2,3,4,5-tetrahydrodipicolinate => 2,3,4,5-Tetrahydrodipicolinate. 2,3,4,5-Tetrahydrodipicolinate + NAD+ + H2O <=> (2S,4S)-4-Hydroxy-2,3,4,5-tetrahydrodipicolinate + NADH + H+ (R04198, EC 1.17.1.8). Catalysed by 4-hydroxy-tetrahydrodipicolinate reductase: dapB (CFV97608_0299).
- (2S,4S)-4-Hydroxy-2,3,4,5-tetrahydrodipicolinate => 2,3,4,5-Tetrahydrodipicolinate. 2,3,4,5-Tetrahydrodipicolinate + NADP+ + H2O <=> (2S,4S)-4-Hydroxy-2,3,4,5-tetrahydrodipicolinate + NADPH + H+ (R04199, EC 1.17.1.8). Catalysed by 4-hydroxy-tetrahydrodipicolinate reductase: dapB.

[Other genes on the map]
- asd (CFV97608_1596): aspartate-semialdehyde dehydrogenase [K00133; EC 1.2.1.11]

Name of this pathway: Monobactam biosynthesis - Campylobacter fetus subsp. venerealis 97/608
KEGG pathway cfx00261
Class: Metabolism > Biosynthesis of other secondary metabolites
